Anaplerotic Reactions in an organism or community that the file does not name
Subsystem of iECP_1309 (pascalaldo/bigg_models_data), a genome-scale metabolic model of an organism or community that the file does not name. It holds 8 reactions and 10 genes.

- Isocitrate => Succinate + Glyoxylate in the cytosol. Isocitrate lyase (EC 4.1.3.1), encoded by ECP_4225.
- H2O + Acetyl-CoA + Glyoxylate => L-Malate + H+ + CoA in the cytosol. malate synthase (EC 2.3.3.9), encoded by ECP_4224 or ECP_3053.
- NAD+ + L-Malate => CO2 + NADH + Pyruvate in the cytosol. malic enzyme (NAD) (EC 1.1.1.38, 1.1.1.39), encoded by ECP_1481.
- L-Malate + NADP+ => CO2 + NADPH + Pyruvate in the cytosol. malic enzyme (NADP) (EC 1.1.1.40), encoded by ECP_2475.
- H2O + Diphosphate => H+ + 2 Phosphate in the cytosol. inorganic diphosphatase (EC 3.6.1.1), encoded by ECP_2726 or ECP_4476 or ECP_2504.
- H2O + Inorganic triphosphate => H+ + Diphosphate + Phosphate in the cytosol. inorganic triphosphatase (EC 3.6.1.25), encoded by ECP_2504 or ECP_2726.
- H2O + CO2 + Phosphoenolpyruvate => Oxaloacetate + H+ + Phosphate in the cytosol. phosphoenolpyruvate carboxylase (EC 4.1.1.31), encoded by ECP_4169.
- Oxaloacetate + ATP => CO2 + Phosphoenolpyruvate + ADP in the cytosol. phosphoenolpyruvate carboxykinase (EC 4.1.1.49), encoded by ECP_3489.